One subsystem of AGORA2 Blautia torques ERR1204060, a genome-scale metabolic model of Blautia torques ERR1204060, version 2.01: 37 reactions and 23 genes.

1. Adenylate Kinase, EC 2.7.4.3
   AMP + ATP <-> 2 ADP  (cytosol)
   Genes: ERR1204060.contigs.RAST.CDS.1322

2. ADPribose Diphosphatase, EC 3.6.1.13
   ADPribose + H2O -> AMP + 2 H+ + alpha-D-Ribose 5-phosphate  (cytosol)
   Genes: ERR1204060.contigs.RAST.CDS.1072

3. Adenylosuccinate Synthase, EC 6.3.4.4
   L-aspartate + GTP + IMP -> N6-(1,2-Dicarboxyethyl)-AMP + GDP + 2 H+ + phosphate  (cytosol)
   Genes: ERR1204060.contigs.RAST.CDS.1895 or ERR1204060.contigs.RAST.CDS.2494

4. 3, 5-Bisphosphate Nucleotidase, EC 3.1.3.7, 3.1.3.97
   H2O + adenosine 3,5-bismonophosphate(4-) -> AMP + phosphate  (cytosol)

5. ATPcytidine 5-Phosphotransferase, EC 2.7.1.213, 2.7.1.48
   ATP + Cytidine -> ADP + CMP + H+  (cytosol)
   Genes: ERR1204060.contigs.RAST.CDS.511

6. cytidine kinase (GTP), EC 2.7.1.213, 2.7.1.48
   Cytidine + GTP -> CMP + GDP + H+  (cytosol)
   Genes: ERR1204060.contigs.RAST.CDS.511

7. ITPcytidine 5-phosphotransferase, EC 2.7.4.14
   Cytidine + ITP(3-) -> CMP + H+ + IDP(3-)  (cytosol)
   Genes: ERR1204060.contigs.RAST.CDS.683 or ERR1204060.contigs.RAST.CDS.2794 or ERR1204060.contigs.RAST.CDS.1402 or ERR1204060.contigs.RAST.CDS.1086 or ERR1204060.contigs.RAST.CDS.1397

8. Cytidylate Kinase (CMP), EC 2.7.4.14, 2.7.4.25
   ATP + CMP <-> ADP + CDP  (cytosol)
   Genes: ERR1204060.contigs.RAST.CDS.1397 or ERR1204060.contigs.RAST.CDS.683 or ERR1204060.contigs.RAST.CDS.2794 or ERR1204060.contigs.RAST.CDS.1086 or ERR1204060.contigs.RAST.CDS.1402

9. Nucleoside-Diphosphate Kinase (ATP:CDP), EC 2.7.4.6
   ATP + CDP <-> ADP + CTP  (cytosol)

10. ribonucleoside-triphosphate reductase (CTP), EC 1.17.4.2
   CTP + Reduced thioredoxin -> dCTP + H2O + Oxidized thioredoxin  (cytosol)
   Genes: ERR1204060.contigs.RAST.CDS.2239

11. Ribonucleoside-Diphosphate Reductase (CDP), EC 1.17.4.1
   CDP + Reduced thioredoxin -> dCDP + H2O + Oxidized thioredoxin  (cytosol)
   Genes: ERR1204060.contigs.RAST.CDS.2226 or ERR1204060.contigs.RAST.CDS.2227

12. Cytidylate Kinase (dCMP), EC 2.7.4.13, 2.7.4.14, 2.7.4.25
   ATP + dCMP <-> ADP + dCDP  (cytosol)
   Genes: ERR1204060.contigs.RAST.CDS.1086 or ERR1204060.contigs.RAST.CDS.1402 or ERR1204060.contigs.RAST.CDS.2794 or ERR1204060.contigs.RAST.CDS.683 or ERR1204060.contigs.RAST.CDS.1397

13. Deoxyguanylate Kinase (dGMP:ATP), EC 2.7.4.12, 2.7.4.13, 2.7.4.8
   ATP + dGMP <-> ADP + dGDP  (cytosol)
   Genes: ERR1204060.contigs.RAST.CDS.2674 or ERR1204060.contigs.RAST.CDS.450

14. Deoxyuridine Phosphorylase, EC 2.4.2.1, 2.4.2.2, 2.4.2.3, 2.4.2.4
   Deoxyuridine + phosphate <-> 2-Deoxy-D-ribose 1-phosphate + uracil  (cytosol)
   Genes: ERR1204060.contigs.RAST.CDS.464

15. IMP Dehydrogenase, EC 1.1.1.205
   H2O + IMP + NAD+ -> H+ + NADH + Xanthosine 5-phosphate  (cytosol)
   Genes: ERR1204060.contigs.RAST.CDS.132 or ERR1204060.contigs.RAST.CDS.2763

16. GMP Synthase, EC 6.3.5.2
   ATP + L-glutamine + H2O + Xanthosine 5-phosphate -> AMP + L-glutamate + GMP + 2 H+ + Diphosphate  (cytosol)
   Genes: ERR1204060.contigs.RAST.CDS.1228 or ERR1204060.contigs.RAST.CDS.607

17. Guanylate Kinase (GMP:ATP), EC 2.7.4.8
   ATP + GMP <-> ADP + GDP  (cytosol)
   Genes: ERR1204060.contigs.RAST.CDS.450 or ERR1204060.contigs.RAST.CDS.2674

18. guanylate kinase (GMPdATP), EC 2.7.4.8
   dATP + GMP <-> dADP + GDP  (cytosol)
   Genes: ERR1204060.contigs.RAST.CDS.450 or ERR1204060.contigs.RAST.CDS.2674

19. ATP:AMP Phosphotransferase Ec:2.7.4.11
   ATP + dAMP(2-) <-> ADP + dADP  (cytosol)
   Genes: ERR1204060.contigs.RAST.CDS.1322

20. Nucleoside-Diphosphate Kinase (ATP:GDP), EC 2.7.4.6
   ATP + GDP <-> ADP + GTP  (cytosol)

21. Nucleoside-Diphosphate Kinase (ATP:UDP), EC 2.7.4.6
   ATP + UDP <-> ADP + UTP  (cytosol)

22. CTP Synthase (NH3), EC 6.3.4.2
   ATP + Ammonium + UTP -> ADP + CTP + 2 H+ + phosphate  (cytosol)
   Genes: ERR1204060.contigs.RAST.CDS.1939

23. UTPcytidine 5-phosphotransferase, EC 2.7.1.48
   Cytidine + UTP -> CMP + H+ + UDP  (cytosol)
   Genes: ERR1204060.contigs.RAST.CDS.511

24. ribonucleoside-triphosphate reductase (UTP), EC 1.17.4.2
   Reduced thioredoxin + UTP -> dUTP + H2O + Oxidized thioredoxin  (cytosol)
   Genes: ERR1204060.contigs.RAST.CDS.2239

25. Purine-Nucleoside Phosphorylase (Adenosine), EC 2.4.2.1
   Adenosine + phosphate <-> Adenine + alpha-D-Ribose 1-phosphate  (cytosol)
   Genes: ERR1204060.contigs.RAST.CDS.464

26. Purine-Nucleoside Phosphorylase (Xanthosine), EC 2.4.2.-, 2.4.2.1
   phosphate + xanthosine <-> alpha-D-Ribose 1-phosphate + Xanthine  (cytosol)
   Genes: ERR1204060.contigs.RAST.CDS.464

27. Ribonucleoside-Diphosphate Reductase (ADP), EC 1.17.4.1
   ADP + Reduced thioredoxin -> dADP + H2O + Oxidized thioredoxin  (cytosol)
   Genes: ERR1204060.contigs.RAST.CDS.2226 or ERR1204060.contigs.RAST.CDS.2227

28. Ribonucleoside-Diphosphate Reductase (GDP), EC 1.17.4.1
   GDP + Reduced thioredoxin -> dGDP + H2O + Oxidized thioredoxin  (cytosol)
   Genes: ERR1204060.contigs.RAST.CDS.2226 or ERR1204060.contigs.RAST.CDS.2227

29. Ribonucleoside-Diphosphate Reductase (UDP), EC 1.17.4.1
   Reduced thioredoxin + UDP -> dUDP + H2O + Oxidized thioredoxin  (cytosol)
   Genes: ERR1204060.contigs.RAST.CDS.2226 or ERR1204060.contigs.RAST.CDS.2227

30. ribonucleoside-triphosphate reductase (ATP), EC 1.17.4.2
   ATP + Reduced thioredoxin -> dATP + H2O + Oxidized thioredoxin  (cytosol)
   Genes: ERR1204060.contigs.RAST.CDS.2239

31. ribonucleoside-triphosphate reductase (GTP), EC 1.17.4.2
   GTP + Reduced thioredoxin -> dGTP + H2O + Oxidized thioredoxin  (cytosol)
   Genes: ERR1204060.contigs.RAST.CDS.2239

32. Nucleoside triphosphate tripolyhydrolase, EC 3.1.5.1
   dGTP + H2O -> Deoxyguanosine + triphosphate(5-)  (cytosol)
   Genes: ERR1204060.contigs.RAST.CDS.2460

33. adenylate kinase (Inorganic triphosphate), EC 2.7.4.3
   AMP + triphosphate(5-) <-> ADP + Diphosphate  (cytosol)
   Genes: ERR1204060.contigs.RAST.CDS.1322

34. Thymidylate Synthase, EC 2.1.1.45
   dUMP + 5,10-Methylenetetrahydrofolate -> 7,8-Dihydrofolate + dTMP  (cytosol)
   Genes: ERR1204060.contigs.RAST.CDS.340

35. DTMP Kinase, EC 2.7.4.12, 2.7.4.13, 2.7.4.9
   ATP + dTMP -> ADP + dTDP  (cytosol)

36. Nucleoside-Diphosphate Kinase (ATP:dTDP), EC 2.7.4.6
   ATP + dTDP <-> ADP + dTTP  (cytosol)

37. UMP Kinase, EC 2.7.4.14, 2.7.4.22, 2.7.4.4
   ATP + UMP <-> ADP + UDP  (cytosol)

Subsystem: Nucleotide interconversion